Glycerophospholipid metabolism in Streptococcus pneumoniae 2009
Subsystem of AGORA2 Streptococcus pneumoniae 2009, a genome-scale metabolic model of Streptococcus pneumoniae 2009, version 2.01. It holds 123 reactions and 14 genes.

1. 14-methyl-hexa-decanoyl-ACP[acyl-carrier-protein] transferase, EC 2.3.1.180
   14-methyl-hexa-decanoyl-ACP + Coenzyme A <-> acyl carrier protein + fa12coa,Anteiso-C17:0 CoA Anteisoheptadecanoyl-CoA  (cytosol)
   Genes: D058_RS16545
   MetaNetX MNXR53361

2. 2-methylbutanoyl-CoA[acyl-carrier-protein] transferase, EC 2.3.1.180
   2-methylbutanoyl-CoA(4-) + acyl carrier protein <-> 2-methylbutanoyl-ACP,2-methylbutyryl-ACP + Coenzyme A  (cytosol)
   Genes: D058_RS16545
   MetaNetX MNXR53357

3. 12-methyl-tetra-decanoyl-ACP[acyl-carrier-protein] transferase, EC 2.3.1.180
   12-methyl-tetra-decanoyl-ACP + Coenzyme A <-> acyl carrier protein + fa4coa,Anteiso-C15:0 CoA Anteisopentadecanoyl-CoA  (cytosol)
   Genes: D058_RS16545
   MetaNetX MNXR53360

4. 2-methylpropionyl-CoA[acyl-carrier-protein] transferase, EC 2.3.1.180
   acyl carrier protein + isobutyryl-CoA(4-) <-> 2-methylpropionyl-ACP,isobutyryl-ACP + Coenzyme A  (cytosol)
   Genes: D058_RS16545
   MetaNetX MNXR53359

5. 14-methyl-pentadecanoyl-ACP[acyl-carrier-protein] transferase, EC 2.3.1.180
   14-methyl-pentadecanoyl-ACP + Coenzyme A <-> acyl carrier protein + fa6coa,Iso-C16:0 CoA Isohexadecanoyl-CoA  (cytosol)
   Genes: D058_RS16545
   MetaNetX MNXR53365

6. 15-methyl-hexa-decanoyl-ACP[acyl-carrier-protein] transferase, EC 2.3.1.180
   15-methyl-hexa-decanoyl-ACP + Coenzyme A <-> acyl carrier protein + fa11coa, Iso-C17:0 CoA Isoheptadecanoyl-CoA  (cytosol)
   Genes: D058_RS16545
   MetaNetX MNXR53363

7. 13-methyl-tetra-decanoyl-ACP[acyl-carrier-protein] transferase, EC 2.3.1.180
   13-methyl-tetra-decanoyl-ACP + Coenzyme A <-> acyl carrier protein + fa3coa,Iso-C15:0 CoA Isopentadecanoyl-CoA  (cytosol)
   Genes: D058_RS16545
   MetaNetX MNXR53362

8. 12-methyl-tridecanoyl-ACP[acyl-carrier-protein] transferase, EC 2.3.1.180
   12-methyl-tridecanoyl-ACP + Coenzyme A <-> acyl carrier protein + fa1coa,Iso-C14:0 CoA Isotetradecanoyl-CoA  (cytosol)
   Genes: D058_RS16545
   MetaNetX MNXR53364

9. 3-methylbutanoyl-CoA[acyl-carrier-protein] transferase, EC 2.3.1.180
   acyl carrier protein + Isovaleryl-CoA <-> 3-methylbutanoyl-ACP,isovaleryl-ACP + Coenzyme A  (cytosol)
   Genes: D058_RS16545
   MetaNetX MNXR53358

10. hexadecanoyl-ACP[acyl-carrier-protein] transferase, EC 2.3.1.180
   Coenzyme A + Palmitoyl-ACP (n-C16:0ACP) <-> acyl carrier protein + Palmitoyl-CoA (n-C16:0CoA)  (cytosol)
   Genes: D058_RS16545
   MetaNetX MNXR78083

11. stearyl-ACP[acyl-carrier-protein] transferase, EC 2.3.1.180
   Coenzyme A + Octadecanoyl-ACP (n-C18:0ACP) <-> acyl carrier protein + Stearoyl-CoA (n-C18:0CoA)  (cytosol)
   Genes: D058_RS16545
   MetaNetX MNXR53368

12. tetradecanoyl-ACP[acyl-carrier-protein] transferase, EC 2.3.1.180
   Coenzyme A + Myristoyl-ACP (n-C14:0ACP) <-> acyl carrier protein + Tetradecanoyl-CoA (n-C14:0CoA)  (cytosol)
   Genes: D058_RS16545
   MetaNetX MNXR53366

13. myristoyl-1-acylglycerol-3-phosphate O-acyltransferase, EC 2.3.1.51
   1-tetradecanoyl-sn-glycerol 3-phosphate + Tetradecanoyl-CoA (n-C14:0CoA) -> Coenzyme A + 1,2-ditetradecanoyl-sn-glycerol 3-phosphate  (cytosol)
   Genes: D058_RS21045
   MetaNetX MNXR94333

14. CDP-diacylglycerol synthetase (n-C14:0), EC 2.7.7.41
   CTP + proton + 1,2-ditetradecanoyl-sn-glycerol 3-phosphate -> CDP-1,2-ditetradecanoylglycerol + Diphosphate  (cytosol)
   Genes: D058_RS13320
   MetaNetX MNXR82152

15. Phosphatidylglycerol synthase (n-C14:0), EC 2.7.8.5
   CDP-1,2-ditetradecanoylglycerol + Glycerol 3-phosphate -> CMP + proton + Phosphatidylglycerophosphate (ditetradecanoyl, n-C14:0)  (cytosol)
   Genes: D058_RS15865
   MetaNetX MNXR69693

16. phosphatidylglycerol phosphate phosphatase (n-C14:0), EC 3.1.3.27
   Water + Phosphatidylglycerophosphate (ditetradecanoyl, n-C14:0) -> Phosphatidylglycerol (ditetradecanoyl, n-C14:0) + hydrogenphosphate  (cytosol)
   Genes: D058_RS15275
   MetaNetX MNXR94243

17. myristoyl-cardiolipin synthase, EC 2.7.8.-
   2 Phosphatidylglycerol (ditetradecanoyl, n-C14:0) <-> cardiolipin (tetratetradecanoyl, n-C14:0) + Glycerol  (cytosol)
   Genes: D058_RS16220
   MetaNetX MNXR94338

18. palmitoyl-cardiolipin synthase, EC 2.7.8.-
   2 Phosphatidylglycerol (dihexadecanoyl, n-C16:0) <-> cardiolipin (tetrahexadecanoyl, n-C16:0) + Glycerol  (cytosol)
   Genes: D058_RS16220
   MetaNetX MNXR80553

19. stearoyl-cardiolipin synthase, EC 2.7.8.-
   2 Phosphatidylglycerol (dioctadecanoyl, n-C18:0) <-> cardiolipin (tetraoctadecanoyl, n-C18:0) + Glycerol  (cytosol)
   Genes: D058_RS16220
   MetaNetX MNXR80555

20. anteisopentadecanoyl-cardiolipin synthase, EC 2.7.8.-
   2 Phosphatidylglycerol (12-methyl-tetradecanoyl, anteiso-C15) <-> cardiolipin (12-methyl-tetradecanoyl, anteiso-C15) + Glycerol  (cytosol)
   Genes: D058_RS16220
   MetaNetX MNXR80560

21. anteisoheptadecanoyl-cardiolipin synthase, EC 2.7.8.-
   2 Phosphatidylglycerol (14-methyl-hexadecanoyl, anteiso-C17) <-> cardiolipin (14-methyl-hexadecanoyl, anteiso-C17) + Glycerol  (cytosol)
   Genes: D058_RS16220
   MetaNetX MNXR80557

22. isotetradecanoyl-cardiolipin synthase, EC 2.7.8.-
   2 Phosphatidylglycerol (12-methyltridecanoyl, iso-C14) <-> cardiolipin (12-methyl-tridecanoyl, iso-C14) + Glycerol  (cytosol)
   Genes: D058_RS16220
   MetaNetX MNXR80558

23. isopentadecanoyl-cardiolipin synthase, EC 2.7.8.-
   2 Phosphatidylglycerol (13-methyltetradecanoyl, iso-C15) <-> cardiolipin (13-methyl-tetradecanoyl, iso-C15) + Glycerol  (cytosol)
   Genes: D058_RS16220
   MetaNetX MNXR80559

24. isohexadecanoyl-cardiolipin synthase, EC 2.7.8.-
   2 Phosphatidylglycerol (14-methylpentadecanoyl, iso-C16) <-> cardiolipin (14-methyl-pentadecanoyl, iso-C16) + Glycerol  (cytosol)
   Genes: D058_RS16220
   MetaNetX MNXR80561

25. isoheptadecanoyl-cardiolipin synthase, EC 2.7.8.-
   2 Phosphatidylglycerol (15-methyl-hexadecanoyl, iso-C17) <-> cardiolipin (15-methyl-hexadecanoyl, iso-C17) + Glycerol  (cytosol)
   Genes: D058_RS16220
   MetaNetX MNXR80556

26. Glycerol dehydrogenase, EC 1.1.1.6
   Glycerol + Nicotinamide adenine dinucleotide -> glycerone + proton + Nicotinamide adenine dinucleotide - reduced  (cytosol)
   Genes: D058_RS21920
   MetaNetX MNXR69172

27. Glycerol Kinase, EC 2.7.1.30
   ATP + Glycerol -> ADP + Glycerol 3-phosphate + proton  (cytosol)
   Genes: D058_RS18415
   Rhea 21647; KEGG R00847; MetaNetX MNXR100348

28. glycerol-3-phosphate acyltransferase (C12:0), EC 2.3.1.15
   Dodecanoyl-ACP (n-C12:0ACP) + Glycerol 3-phosphate -> 1-acyl-sn-glycerol 3-phosphate(2-) + acyl carrier protein  (cytosol)
   Genes: D058_RS22325 and unknown gene
   MetaNetX MNXR55513

29. 1-tetradecanoyl-sn-glycerol 3-phosphate O-acyltransferase (n-C12:0), EC 2.3.1.51
   1-acyl-sn-glycerol 3-phosphate(2-) + Dodecanoyl-ACP (n-C12:0ACP) -> acyl carrier protein + 1,2-didodecanoyl-sn-glycerol 3-phosphate  (cytosol)
   Genes: D058_RS21045
   MetaNetX MNXR68311

30. CDP-diacylglycerol synthetase (n-C12:0), EC 2.7.7.41
   CTP + proton + 1,2-didodecanoyl-sn-glycerol 3-phosphate -> CDP-1,2-didodecanoylglycerol + Diphosphate  (cytosol)
   Genes: D058_RS13320
   MetaNetX MNXR68647

31. Phosphatidylglycerol synthase (n-C12:0), EC 2.7.8.5
   CDP-1,2-didodecanoylglycerol + Glycerol 3-phosphate -> CMP + proton + Phosphatidylglycerophosphate (didodecanoyl, n-C12:0)  (cytosol)
   Genes: D058_RS15865
   MetaNetX MNXR69692

32. phosphatidylglycerol phosphate phosphatase (n-C14:0), EC 3.1.3.27
   Water + Phosphatidylglycerophosphate (didodecanoyl, n-C12:0) -> Phosphatidylglycerol (didodecanoyl, n-C12:0) + hydrogenphosphate  (cytosol)
   Genes: D058_RS15275
   MetaNetX MNXR69680

33. glycerol-3-phosphate acyltransferase (C14:0), EC 2.3.1.15
   Glycerol 3-phosphate + Myristoyl-ACP (n-C14:0ACP) -> 1-tetradecanoyl-sn-glycerol 3-phosphate + acyl carrier protein  (cytosol)
   Genes: unknown gene and D058_RS22325
   MetaNetX MNXR69065

34. 1-tetradecanoyl-sn-glycerol 3-phosphate O-acyltransferase (n-C14:0), EC 2.3.1.51
   1-tetradecanoyl-sn-glycerol 3-phosphate + Myristoyl-ACP (n-C14:0ACP) -> acyl carrier protein + 1,2-ditetradecanoyl-sn-glycerol 3-phosphate  (cytosol)
   Genes: D058_RS21045
   MetaNetX MNXR81582

35. glycerol-3-phosphate acyltransferase (C14:1), EC 2.3.1.15
   Glycerol 3-phosphate + cis-tetradec-7-enoyl-[acyl-carrier protein] (n-C14:1) -> 1-tetradec-7-enoyl-sn-glycerol 3-phosphate + acyl carrier protein  (cytosol)
   Genes: unknown gene and D058_RS22325
   MetaNetX MNXR69066

36. 1-tetradec-7-enoyl-sn-glycerol 3-phosphate O-acyltransferase (n-C14:1), EC 2.3.1.51
   1-tetradec-7-enoyl-sn-glycerol 3-phosphate + cis-tetradec-7-enoyl-[acyl-carrier protein] (n-C14:1) -> acyl carrier protein + 1,2-ditetradec-7-enoyl-sn-glycerol 3-phosphate  (cytosol)
   Genes: D058_RS21045
   MetaNetX MNXR68313

37. CDP-diacylglycerol synthetase (n-C14:1), EC 2.7.7.41
   CTP + proton + 1,2-ditetradec-7-enoyl-sn-glycerol 3-phosphate -> CDP-1,2-ditetradec-7-enoylglycerol + Diphosphate  (cytosol)
   Genes: D058_RS13320
   MetaNetX MNXR68649

38. Phosphatidylglycerol synthase (n-C14:1), EC 2.7.8.5
   CDP-1,2-ditetradec-7-enoylglycerol + Glycerol 3-phosphate -> CMP + proton + Phosphatidylglycerophosphate (ditetradec-7-enoyl, n-C14:1)  (cytosol)
   Genes: D058_RS15865
   MetaNetX MNXR69694

39. phosphatidylglycerol phosphate phosphatase (n-C14:1), EC 3.1.3.27
   Water + Phosphatidylglycerophosphate (ditetradec-7-enoyl, n-C14:1) -> Phosphatidylglycerol (ditetradec-7-enoyl, n-C14:1) + hydrogenphosphate  (cytosol)
   Genes: D058_RS15275
   MetaNetX MNXR94244

40. glycerol-3-phosphate acyltransferase (C16:0), EC 2.3.1.15
   Glycerol 3-phosphate + Palmitoyl-ACP (n-C16:0ACP) -> 1-hexadecanoyl-sn-glycerol 3-phosphate + acyl carrier protein  (cytosol)
   Genes: D058_RS22325 and unknown gene
   MetaNetX MNXR69067

41. palmitoyl-1-acylglycerol-3-phosphate O-acyltransferase, EC 2.3.1.51
   1-hexadecanoyl-sn-glycerol 3-phosphate + Palmitoyl-CoA (n-C16:0CoA) -> Coenzyme A + 1,2-dihexadecanoyl-sn-glycerol 3-phosphate  (cytosol)
   Genes: D058_RS21045
   MetaNetX MNXR94332

42. CDP-diacylglycerol synthetase (n-C16:0), EC 2.7.7.41
   CTP + proton + 1,2-dihexadecanoyl-sn-glycerol 3-phosphate -> CDP-1,2-dihexadecanoylglycerol + Diphosphate  (cytosol)
   Genes: D058_RS13320
   MetaNetX MNXR82153

43. Phosphatidylglycerol synthase (n-C16:0), EC 2.7.8.5
   CDP-1,2-dihexadecanoylglycerol + Glycerol 3-phosphate -> CMP + proton + Phosphatidylglycerophosphate (dihexadecanoyl, n-C16:0)  (cytosol)
   Genes: D058_RS15865
   MetaNetX MNXR69695

44. phosphatidylglycerol phosphate phosphatase (n-C16:0), EC 3.1.3.27
   Water + Phosphatidylglycerophosphate (dihexadecanoyl, n-C16:0) -> Phosphatidylglycerol (dihexadecanoyl, n-C16:0) + hydrogenphosphate  (cytosol)
   Genes: D058_RS15275
   MetaNetX MNXR69683

45. 1-hexadecanoyl-sn-glycerol 3-phosphate O-acyltransferase (n-C16:0), EC 2.3.1.51
   1-hexadecanoyl-sn-glycerol 3-phosphate + Palmitoyl-ACP (n-C16:0ACP) -> acyl carrier protein + 1,2-dihexadecanoyl-sn-glycerol 3-phosphate  (cytosol)
   Genes: D058_RS21045
   MetaNetX MNXR81583

46. glycerol-3-phosphate acyltransferase (C16:1), EC 2.3.1.15
   Glycerol 3-phosphate + cis-hexadec-9-enoyl-[acyl-carrier protein] (n-C16:1) -> 1-hexadec-9-enoyl-sn-glycerol 3-phosphate + acyl carrier protein  (cytosol)
   Genes: unknown gene and D058_RS22325
   MetaNetX MNXR82925

47. 1-hexadec-7-enoyl-sn-glycerol 3-phosphate O-acyltransferase (n-C16:1), EC 2.3.1.51
   1-hexadec-9-enoyl-sn-glycerol 3-phosphate + cis-hexadec-9-enoyl-[acyl-carrier protein] (n-C16:1) -> acyl carrier protein + 1,2-dihexadec-9-enoyl-sn-glycerol 3-phosphate  (cytosol)
   Genes: D058_RS21045
   MetaNetX MNXR81585

48. CDP-diacylglycerol synthetase (n-C16:1), EC 2.7.7.41
   CTP + proton + 1,2-dihexadec-9-enoyl-sn-glycerol 3-phosphate -> CDP-1,2-dihexadec-9-enoylglycerol + Diphosphate  (cytosol)
   Genes: D058_RS13320
   MetaNetX MNXR68652

49. Phosphatidylglycerol synthase (n-C16:1), EC 2.7.8.5
   CDP-1,2-dihexadec-9-enoylglycerol + Glycerol 3-phosphate -> CMP + proton + Phosphatidylglycerophosphate (dihexadec-9-enoyl, n-C16:1)  (cytosol)
   Genes: D058_RS15865
   MetaNetX MNXR69697

50. phosphatidylglycerol phosphate phosphatase (n-C16:1), EC 3.1.3.27
   Water + Phosphatidylglycerophosphate (dihexadec-9-enoyl, n-C16:1) -> Phosphatidylglycerol (dihexadec-9-enoyl, n-C16:1) + hydrogenphosphate  (cytosol)
   Genes: D058_RS15275
   MetaNetX MNXR69685

51. glycerol-3-phosphate acyltransferase (C18:0), EC 2.3.1.15
   Glycerol 3-phosphate + Octadecanoyl-ACP (n-C18:0ACP) -> 1-octadecanoyl-sn-glycerol 3-phosphate + acyl carrier protein  (cytosol)
   Genes: D058_RS22325 and unknown gene
   MetaNetX MNXR82926

52. stearoyl-1-acylglycerol-3-phosphate O-acyltransferase, EC 2.3.1.51
   1-octadecanoyl-sn-glycerol 3-phosphate + Stearoyl-CoA (n-C18:0CoA) -> Coenzyme A + 1,2-dioctadecanoyl-sn-glycerol 3-phosphate  (cytosol)
   Genes: D058_RS21045
   MetaNetX MNXR94334

53. CDP-diacylglycerol synthetase (n-C18:0), EC 2.7.7.41
   CTP + proton + 1,2-dioctadecanoyl-sn-glycerol 3-phosphate -> CDP-1,2-dioctadecanoylglycerol + Diphosphate  (cytosol)
   Genes: D058_RS13320
   MetaNetX MNXR82154

54. Phosphatidylglycerol synthase (n-C18:0), EC 2.7.8.5
   CDP-1,2-dioctadecanoylglycerol + Glycerol 3-phosphate -> CMP + proton + Phosphatidylglycerophosphate (dioctadecanoyl, n-C18:0)  (cytosol)
   Genes: D058_RS15865
   MetaNetX MNXR69698

55. phosphatidylglycerol phosphate phosphatase (n-C18:0), EC 3.1.3.27
   Water + Phosphatidylglycerophosphate (dioctadecanoyl, n-C18:0) -> Phosphatidylglycerol (dioctadecanoyl, n-C18:0) + hydrogenphosphate  (cytosol)
   Genes: D058_RS15275
   MetaNetX MNXR69686

56. Phosphatidylserine syntase (n-C18:0), EC 2.7.8.8
   CDP-1,2-dioctadecanoylglycerol + L-serine -> CMP + proton + phosphatidylserine (dioctadecanoyl, n-C18:0)  (cytosol)
   MetaNetX MNXR69817

57. Phosphatidylserine decarboxylase (n-C18:0), EC 4.1.1.65
   proton + phosphatidylserine (dioctadecanoyl, n-C18:0) -> Carbon dioxide + phosphatidylethanolamine (dioctadecanoyl, n-C18:0)  (cytosol)
   MetaNetX MNXR69806

58. Phosphatidate phosphatase (n-C18:0), EC 3.1.3.4
   Water + 1,2-dioctadecanoyl-sn-glycerol 3-phosphate -> 1,2-Diacyl-sn-glycerol (dioctadecanoyl, n-C18:0) + hydrogenphosphate  (cytosol)
   MetaNetX MNXR94236

59. diacylglycerol kinase (n-C18:0), EC 2.7.1.107
   1,2-Diacyl-sn-glycerol (dioctadecanoyl, n-C18:0) + ATP -> ADP + proton + 1,2-dioctadecanoyl-sn-glycerol 3-phosphate  (cytosol)
   Genes: D058_RS21685
   MetaNetX MNXR94183

60. 1-octadecanoyl-sn-glycerol 3-phosphate O-acyltransferase (n-C18:0), EC 2.3.1.51
   1-octadecanoyl-sn-glycerol 3-phosphate + Octadecanoyl-ACP (n-C18:0ACP) -> acyl carrier protein + 1,2-dioctadecanoyl-sn-glycerol 3-phosphate  (cytosol)
   Genes: D058_RS21045
   MetaNetX MNXR81586

61. glycerol-3-phosphate acyltransferase (C18:1), EC 2.3.1.15
   Glycerol 3-phosphate + cis-octadec-11-enoyl-[acyl-carrier protein] (n-C18:1) -> 1-octadec-11-enoyl-sn-glycerol 3-phosphate + acyl carrier protein  (cytosol)
   Genes: D058_RS22325 and unknown gene
   MetaNetX MNXR82928

62. 1-octadec-7-enoyl-sn-glycerol 3-phosphate O-acyltransferase (n-C18:1), EC 2.3.1.51
   1-octadec-11-enoyl-sn-glycerol 3-phosphate + cis-octadec-11-enoyl-[acyl-carrier protein] (n-C18:1) -> acyl carrier protein + 1,2-dioctadec-11-enoyl-sn-glycerol 3-phosphate  (cytosol)
   Genes: D058_RS21045
   MetaNetX MNXR81588

63. CDP-diacylglycerol synthetase (n-C18:1), EC 2.7.7.41
   CTP + proton + 1,2-dioctadec-11-enoyl-sn-glycerol 3-phosphate -> CDP-1,2-dioctadec-11-enoylglycerol + Diphosphate  (cytosol)
   Genes: D058_RS13320
   MetaNetX MNXR68654

64. Phosphatidylglycerol synthase (n-C18:1), EC 2.7.8.5
   CDP-1,2-dioctadec-11-enoylglycerol + Glycerol 3-phosphate -> CMP + proton + Phosphatidylglycerophosphate (dioctadec-11-enoyl, n-C18:1)  (cytosol)
   Genes: D058_RS15865
   MetaNetX MNXR69699

65. phosphatidylglycerol phosphate phosphatase (n-C18:1), EC 3.1.3.27
   Water + Phosphatidylglycerophosphate (dioctadec-11-enoyl, n-C18:1) -> Phosphatidylglycerol (dioctadec-11-enoyl, n-C18:1) + hydrogenphosphate  (cytosol)
   Genes: D058_RS15275
   MetaNetX MNXR69687

66. anteisopentadecanoyl-glycerol-3-phosphate O-acyltransferase, EC 2.3.1.15
   fa4coa,Anteiso-C15:0 CoA Anteisopentadecanoyl-CoA + Glycerol 3-phosphate + proton -> 1-anteisopentadecanoyl-sn-glycerol 3-phosphate (12-methyl-tetradecanoyl, anteiso-C15) + Coenzyme A  (cytosol)
   Genes: D058_RS22325 and unknown gene
   MetaNetX MNXR28666

67. anteisopentadecanoyl-1-acylglycerol-3-phosphate O-acyltransferase, EC 2.3.1.51
   1-anteisopentadecanoyl-sn-glycerol 3-phosphate (12-methyl-tetradecanoyl, anteiso-C15) + fa4coa,Anteiso-C15:0 CoA Anteisopentadecanoyl-CoA -> Coenzyme A + proton + 1,2-dianteisopentadecanoyl-sn-glycerol 3-phosphate (12-methyl-tetradecanoyl, anteiso-C15)  (cytosol)
   Genes: D058_RS21045
   MetaNetX MNXR28675

68. anteisopentadecanoyl-phosphatidate cytidylyltransferase, EC 2.7.7.41
   CTP + proton + 1,2-dianteisopentadecanoyl-sn-glycerol 3-phosphate (12-methyl-tetradecanoyl, anteiso-C15) -> CDP-1,2-dianteisopentadecanoylglycerol (12-methyl-tetradecanoyl, anteiso-C15) + Diphosphate  (cytosol)
   Genes: D058_RS13320
   MetaNetX MNXR80505

69. anteisopentadecanoyl-CDPdiacylglycerolsn-glycerol-3-phosphate 3-phosphatidyltransferase, EC 2.7.8.5
   CDP-1,2-dianteisopentadecanoylglycerol (12-methyl-tetradecanoyl, anteiso-C15) + Glycerol 3-phosphate -> CMP + proton + Phosphatidylglycerophosphate (12-methyl-tetradecanoyl, anteiso-C15)  (cytosol)
   Genes: D058_RS15865
   MetaNetX MNXR28720

70. anteisopentadecanoyl-Phosphatidylglycerophosphate phosphohydrolase, EC 3.1.3.27
   Water + Phosphatidylglycerophosphate (12-methyl-tetradecanoyl, anteiso-C15) -> Phosphatidylglycerol (12-methyl-tetradecanoyl, anteiso-C15) + hydrogenphosphate  (cytosol)
   Genes: D058_RS15275
   MetaNetX MNXR28726

71. anteisoheptadecanoyl-glycerol-3-phosphate O-acyltransferase, EC 2.3.1.15
   fa12coa,Anteiso-C17:0 CoA Anteisoheptadecanoyl-CoA + Glycerol 3-phosphate -> 1-anteisoheptadecanoyl-sn-glycerol 3-phosphate (14-methyl-hexadecanoyl, anteiso-C17) + Coenzyme A  (cytosol)
   Genes: unknown gene and D058_RS22325
   MetaNetX MNXR28663

72. anteisoheptadecanoyl-1-acylglycerol-3-phosphate O-acyltransferase, EC 2.3.1.51
   1-anteisoheptadecanoyl-sn-glycerol 3-phosphate (14-methyl-hexadecanoyl, anteiso-C17) + fa12coa,Anteiso-C17:0 CoA Anteisoheptadecanoyl-CoA -> Coenzyme A + 1,2-dianteisoheptadecanoyl-sn-glycerol 3-phosphate (14-methyl-hexadecanoyl, anteiso-C17)  (cytosol)
   Genes: D058_RS21045
   MetaNetX MNXR28671

73. anteisoheptadecanoyl-phosphatidate cytidylyltransferase, EC 2.7.7.41
   CTP + proton + 1,2-dianteisoheptadecanoyl-sn-glycerol 3-phosphate (14-methyl-hexadecanoyl, anteiso-C17) -> CDP-1,2-dianteisoheptadecanoylglycerol (14-methyl-hexadecanoyl, anteiso-C17) + Diphosphate  (cytosol)
   Genes: D058_RS13320
   MetaNetX MNXR80502

74. anteisoheptadecanoyl-CDPdiacylglycerolsn-glycerol-3-phosphate 3-phosphatidyltransferase, EC 2.7.8.5
   CDP-1,2-dianteisoheptadecanoylglycerol (14-methyl-hexadecanoyl, anteiso-C17) + Glycerol 3-phosphate -> CMP + proton + Phosphatidylglycerophosphate (14-methyl-hexadecanoyl, anteiso-C17)  (cytosol)
   Genes: D058_RS15865
   MetaNetX MNXR28717

75. anteisoheptadecanoyl-Phosphatidylglycerophosphate phosphohydrolase, EC 3.1.3.27
   Water + Phosphatidylglycerophosphate (14-methyl-hexadecanoyl, anteiso-C17) -> Phosphatidylglycerol (14-methyl-hexadecanoyl, anteiso-C17) + hydrogenphosphate  (cytosol)
   Genes: D058_RS15275
   MetaNetX MNXR28723

76. anteisoheptadecanoyl-CDPdiacylglycerol-serine O-phosphatidyltransferase, EC 2.7.8.8
   CDP-1,2-dianteisoheptadecanoylglycerol (14-methyl-hexadecanoyl, anteiso-C17) + L-serine -> CMP + proton + Phosphatidylserine (14-methyl-hexadecanoyl, anteiso-C17)  (cytosol)
   MetaNetX MNXR28684

77. anteisoheptadecanoyl-phosphatidylserine decarboxylase, EC 4.1.1.65
   proton + Phosphatidylserine (14-methyl-hexadecanoyl, anteiso-C17) -> Carbon dioxide + Phosphatidylethanolamine (14-methyl-hexadecanoyl, anteiso-C17)  (cytosol)
   MetaNetX MNXR28690

78. anteisoheptadecanoyl-phosphatidic acid phosphatase, EC 3.1.3.4
   Water + 1,2-dianteisoheptadecanoyl-sn-glycerol 3-phosphate (14-methyl-hexadecanoyl, anteiso-C17) -> 1,2-Dianteisoheptadecanoyl-sn-glycerol + hydrogenphosphate  (cytosol)
   MetaNetX MNXR28696

79. anteisoheptadecanoyl-UDP-glucosyltransferase (monoglucosyl)
   1,2-Dianteisoheptadecanoyl-sn-glycerol + UDPglucose <-> proton + Monoglucosyl-1,2 dianteisoheptadecanoylglycerol + UDP  (cytosol)
   MetaNetX MNXR80529

80. anteisoheptadecanoyl-UDP-glucosyltransferase (diglucosyl)
   Monoglucosyl-1,2 dianteisoheptadecanoylglycerol + UDPglucose <-> Diglucosyl-1,2 dianteisoheptadecanoylglycerol + proton + UDP  (cytosol)
   MetaNetX MNXR80520

81. anteisoheptadecanoyl-Diacylglycerol kinase, EC 2.7.1.107
   1,2-Dianteisoheptadecanoyl-sn-glycerol + ATP -> ADP + proton + 1,2-dianteisoheptadecanoyl-sn-glycerol 3-phosphate (14-methyl-hexadecanoyl, anteiso-C17)  (cytosol)
   Genes: D058_RS21685
   MetaNetX MNXR28711

82. isotetradecanoyl-glycerol-3-phosphate O-acyltransferase, EC 2.3.1.15
   Glycerol 3-phosphate + proton + fa1coa,Iso-C14:0 CoA Isotetradecanoyl-CoA -> 1-isotetradecanoyl-sn-glycerol 3-phosphate (12-methyl-tridecanoyl, iso-C14) + Coenzyme A  (cytosol)
   Genes: D058_RS22325 and unknown gene
   MetaNetX MNXR28664

83. isotetradecanoyl-1-acylglycerol-3-phosphate O-acyltransferase, EC 2.3.1.51
   1-isotetradecanoyl-sn-glycerol 3-phosphate (12-methyl-tridecanoyl, iso-C14) + fa1coa,Iso-C14:0 CoA Isotetradecanoyl-CoA -> Coenzyme A + proton + 1,2-diisotetradecanoyl-sn-glycerol 3-phosphate (12-methyl-tridecanoyl, iso-C14)  (cytosol)
   Genes: D058_RS21045
   MetaNetX MNXR28673

84. isotetradecanoyl-phosphatidate cytidylyltransferase, EC 2.7.7.41
   CTP + proton + 1,2-diisotetradecanoyl-sn-glycerol 3-phosphate (12-methyl-tridecanoyl, iso-C14) -> CDP-1,2-diisotetradecanoylglycerol (12-methyl-tridecanoyl, iso-C14) + Diphosphate  (cytosol)
   Genes: D058_RS13320
   MetaNetX MNXR80503

85. isotetradecanoyl-CDPdiacylglycerolsn-glycerol-3-phosphate 3-phosphatidyltransferase, EC 2.7.8.5
   CDP-1,2-diisotetradecanoylglycerol (12-methyl-tridecanoyl, iso-C14) + Glycerol 3-phosphate -> CMP + proton + Phosphatidylglycerophosphate (12-methyltridecanoyl, iso-C14)  (cytosol)
   Genes: D058_RS15865
   MetaNetX MNXR28718

86. isotetradecanoyl-Phosphatidylglycerophosphate phosphohydrolase, EC 3.1.3.27
   Water + Phosphatidylglycerophosphate (12-methyltridecanoyl, iso-C14) -> Phosphatidylglycerol (12-methyltridecanoyl, iso-C14) + hydrogenphosphate  (cytosol)
   Genes: D058_RS15275
   MetaNetX MNXR28724

87. isopentadecanoyl-glycerol-3-phosphate O-acyltransferase, EC 2.3.1.15
   Glycerol 3-phosphate + proton + fa3coa,Iso-C15:0 CoA Isopentadecanoyl-CoA -> 1-isopentadecanoyl-sn-glycerol 3-phosphate (13-methyl-tetradecanoyl, iso-C15) + Coenzyme A  (cytosol)
   Genes: unknown gene and D058_RS22325
   MetaNetX MNXR28665

88. isopentadecanoyl-1-acylglycerol-3-phosphate O-acyltransferase, EC 2.3.1.51
   1-isopentadecanoyl-sn-glycerol 3-phosphate (13-methyl-tetradecanoyl, iso-C15) + fa3coa,Iso-C15:0 CoA Isopentadecanoyl-CoA -> Coenzyme A + proton + 1,2-diisopentadecanoyl-sn-glycerol 3-phosphate (13-methyl-tetradecanoyl, iso-C15)  (cytosol)
   Genes: D058_RS21045
   MetaNetX MNXR28674

89. isopentadecanoyl-phosphatidate cytidylyltransferase, EC 2.7.7.41
   CTP + proton + 1,2-diisopentadecanoyl-sn-glycerol 3-phosphate (13-methyl-tetradecanoyl, iso-C15) -> CDP-1,2-diisopentadecanoylglycerol (13-methyl-tetradecanoyl, iso-C15) + Diphosphate  (cytosol)
   Genes: D058_RS13320
   MetaNetX MNXR80504

90. isopentadecanoyl-CDPdiacylglycerolsn-glycerol-3-phosphate 3-phosphatidyltransferase, EC 2.7.8.5
   CDP-1,2-diisopentadecanoylglycerol (13-methyl-tetradecanoyl, iso-C15) + Glycerol 3-phosphate -> CMP + proton + Phosphatidylglycerophosphate (13-methyltetradecanoyl, iso-C15)  (cytosol)
   Genes: D058_RS15865
   MetaNetX MNXR28719

91. isopentadecanoyl-Phosphatidylglycerophosphate phosphohydrolase, EC 3.1.3.27
   Water + Phosphatidylglycerophosphate (13-methyltetradecanoyl, iso-C15) -> Phosphatidylglycerol (13-methyltetradecanoyl, iso-C15) + hydrogenphosphate  (cytosol)
   Genes: D058_RS15275
   MetaNetX MNXR28725

92. isohexadecanoyl-glycerol-3-phosphate O-acyltransferase, EC 2.3.1.15
   Glycerol 3-phosphate + proton + fa6coa,Iso-C16:0 CoA Isohexadecanoyl-CoA -> 1-isohexadecanoyl-sn-glycerol 3-phosphate (14-methyl-pentadecanoyl, iso-C16) + Coenzyme A  (cytosol)
   Genes: unknown gene and D058_RS22325
   MetaNetX MNXR28667

93. isohexadecanoyl-1-acylglycerol-3-phosphate O-acyltransferase, EC 2.3.1.51
   1-isohexadecanoyl-sn-glycerol 3-phosphate (14-methyl-pentadecanoyl, iso-C16) + fa6coa,Iso-C16:0 CoA Isohexadecanoyl-CoA -> Coenzyme A + proton + 1,2-diisohexadecanoyl-sn-glycerol 3-phosphate (14-methyl-pentadecanoyl, iso-C16)  (cytosol)
   Genes: D058_RS21045
   MetaNetX MNXR28676

94. isohexadecanoyl-phosphatidate cytidylyltransferase, EC 2.7.7.41
   CTP + proton + 1,2-diisohexadecanoyl-sn-glycerol 3-phosphate (14-methyl-pentadecanoyl, iso-C16) -> CDP-1,2-diisohexadecanoylglycerol (14-methyl-pentadecanoyl, iso-C16) + Diphosphate  (cytosol)
   Genes: D058_RS13320
   MetaNetX MNXR80506

95. isohexadecanoyl-CDPdiacylglycerolsn-glycerol-3-phosphate 3-phosphatidyltransferase, EC 2.7.8.5
   CDP-1,2-diisohexadecanoylglycerol (14-methyl-pentadecanoyl, iso-C16) + Glycerol 3-phosphate -> CMP + proton + Phosphatidylglycerophosphate (14-methylpentadecanoyl, iso-C16)  (cytosol)
   Genes: D058_RS15865
   MetaNetX MNXR28721

96. isohexadecanoyl-Phosphatidylglycerophosphate phosphohydrolase, EC 3.1.3.27
   Water + Phosphatidylglycerophosphate (14-methylpentadecanoyl, iso-C16) -> Phosphatidylglycerol (14-methylpentadecanoyl, iso-C16) + hydrogenphosphate  (cytosol)
   Genes: D058_RS15275
   MetaNetX MNXR28727

97. isoheptadecanoyl-glycerol-3-phosphate O-acyltransferase, EC 2.3.1.15
   Glycerol 3-phosphate + fa11coa, Iso-C17:0 CoA Isoheptadecanoyl-CoA -> 1-isoheptadecanoyl-sn-glycerol 3-phosphate (15-methyl-hexadecanoyl, iso-C17) + Coenzyme A  (cytosol)
   Genes: D058_RS22325 and unknown gene
   MetaNetX MNXR28662

98. isoheptadecanoyl-1-acylglycerol-3-phosphate O-acyltransferase, EC 2.3.1.51
   1-isoheptadecanoyl-sn-glycerol 3-phosphate (15-methyl-hexadecanoyl, iso-C17) + fa11coa, Iso-C17:0 CoA Isoheptadecanoyl-CoA -> Coenzyme A + 1,2-diisoheptadecanoyl-sn-glycerol 3-phosphate (15-methyl-hexadecanoyl, iso-C17)  (cytosol)
   Genes: D058_RS21045
   MetaNetX MNXR28672

99. isoheptadecanoyl-phosphatidate cytidylyltransferase, EC 2.7.7.41
   CTP + proton + 1,2-diisoheptadecanoyl-sn-glycerol 3-phosphate (15-methyl-hexadecanoyl, iso-C17) -> CDP-1,2-diisoheptadecanoylglycerol (15-methyl-hexadecanoyl, iso-C17) + Diphosphate  (cytosol)
   Genes: D058_RS13320
   MetaNetX MNXR80501

100. isoheptadecanoyl-CDPdiacylglycerolsn-glycerol-3-phosphate 3-phosphatidyltransferase, EC 2.7.8.5
   CDP-1,2-diisoheptadecanoylglycerol (15-methyl-hexadecanoyl, iso-C17) + Glycerol 3-phosphate -> CMP + proton + Phosphatidylglycerophosphate (15-methyl-hexadecanoyl, iso-C17)  (cytosol)
   Genes: D058_RS15865
   MetaNetX MNXR28716

101. isoheptadecanoyl-Phosphatidylglycerophosphate phosphohydrolase, EC 3.1.3.27
   Water + Phosphatidylglycerophosphate (15-methyl-hexadecanoyl, iso-C17) -> Phosphatidylglycerol (15-methyl-hexadecanoyl, iso-C17) + hydrogenphosphate  (cytosol)
   Genes: D058_RS15275
   MetaNetX MNXR28722

102. isoheptadecanoyl-CDPdiacylglycerol-serine O-phosphatidyltransferase, EC 2.7.8.8
   CDP-1,2-diisoheptadecanoylglycerol (15-methyl-hexadecanoyl, iso-C17) + L-serine -> CMP + proton + Phosphatidylserine (15-methyl-hexadecanoyl, iso-C17)  (cytosol)
   MetaNetX MNXR28683

103. isoheptadecanoyl-phosphatidylserine decarboxylase, EC 4.1.1.65
   proton + Phosphatidylserine (15-methyl-hexadecanoyl, iso-C17) -> Carbon dioxide + Phosphatidylethanolamine (15-methyl-hexadecanoyl, iso-C17)  (cytosol)
   MetaNetX MNXR28689

104. isoheptadecanoyl-phosphatidic acid phosphatase, EC 3.1.3.4
   Water + 1,2-diisoheptadecanoyl-sn-glycerol 3-phosphate (15-methyl-hexadecanoyl, iso-C17) -> 1,2-Diisoheptadecanoyl-sn-glycerol + hydrogenphosphate  (cytosol)
   MetaNetX MNXR28695

105. isoheptadecanoyl-Diacylglycerol kinase, EC 2.7.1.107
   1,2-Diisoheptadecanoyl-sn-glycerol + ATP -> ADP + proton + 1,2-diisoheptadecanoyl-sn-glycerol 3-phosphate (15-methyl-hexadecanoyl, iso-C17)  (cytosol)
   Genes: D058_RS21685
   MetaNetX MNXR28710

106. glycerol-3-phosphate cytidylyltransferase, EC 2.7.7.39
   CTP + Glycerol 3-phosphate + proton -> CDPglycerol + Diphosphate  (cytosol)
   MetaNetX MNXR99874

107. Glycerol-3-Phosphate Dehydrogenase (NAD), EC 1.1.1.94
   Glycerol 3-phosphate + Nicotinamide adenine dinucleotide <-> Dihydroxyacetone phosphate + proton + Nicotinamide adenine dinucleotide - reduced  (cytosol)
   Genes: D058_RS19595
   MetaNetX MNXR2438

108. glycerol-3-phosphate dehydrogenase (NADP), EC 1.1.1.94
   Glycerol 3-phosphate + Nicotinamide adenine dinucleotide phosphate -> Dihydroxyacetone phosphate + proton + Nicotinamide adenine dinucleotide phosphate - reduced  (cytosol)
   Genes: D058_RS19595
   Rhea 11099; KEGG R00844; MetaNetX MNXR99877

109. glycerol 3 phosphate oxidase, EC 1.1.3.21
   Glycerol 3-phosphate + O2 -> Dihydroxyacetone phosphate + Hydrogen peroxide  (cytosol)
   Genes: D058_RS18420
   MetaNetX MNXR14674

110. apolipoprotein N acyl transferase, EC 2.3.1.-
   Acetyl-CoA + Water + 2,3,4,5-Tetrahydrodipicolinate <-> N Acetyl L 2 amino 6 oxopimelate + Coenzyme A  (cytosol)
   Genes: 1239791.3.2129.peg
   MetaNetX MNXR7835

111. diacylglycerol kinase (n-C12:0), EC 2.7.1.107
   1,2-Diacyl-sn-glycerol (didodecanoyl, n-C12:0) + ATP -> ADP + proton + 1,2-didodecanoyl-sn-glycerol 3-phosphate  (cytosol)
   Genes: D058_RS21685
   MetaNetX MNXR94179

112. diacylglycerol kinase (n-C14:0), EC 2.7.1.107
   1,2-Diacyl-sn-glycerol (ditetradecanoyl, n-C14:0) + ATP -> ADP + proton + 1,2-ditetradecanoyl-sn-glycerol 3-phosphate  (cytosol)
   Genes: D058_RS21685
   MetaNetX MNXR94180

113. diacylglycerol kinase (n-C14:1), EC 2.7.1.107
   1,2-Diacyl-sn-glycerol (ditetradec-7-enoyl, n-C14:1) + ATP -> ADP + proton + 1,2-ditetradec-7-enoyl-sn-glycerol 3-phosphate  (cytosol)
   Genes: D058_RS21685
   MetaNetX MNXR94181

114. diacylglycerol kinase (n-C16:0), EC 2.7.1.107
   1,2-Diacyl-sn-glycerol (dihexadecanoyl, n-C16:0) + ATP -> ADP + proton + 1,2-dihexadecanoyl-sn-glycerol 3-phosphate  (cytosol)
   Genes: D058_RS21685
   MetaNetX MNXR82117

115. diacylglycerol kinase (n-C16:1), EC 2.7.1.107
   1,2-Diacyl-sn-glycerol (dihexadec-9-enoyl, n-C16:1) + ATP -> ADP + proton + 1,2-dihexadec-9-enoyl-sn-glycerol 3-phosphate  (cytosol)
   Genes: D058_RS21685
   MetaNetX MNXR94182

116. diacylglycerol kinase (n-C18:1), EC 2.7.1.107
   1,2-Diacyl-sn-glycerol (dioctadec-11-enoyl, n-C18:1) + ATP -> ADP + proton + 1,2-dioctadec-11-enoyl-sn-glycerol 3-phosphate  (cytosol)
   Genes: D058_RS21685
   MetaNetX MNXR94184

117. Glycerophosphodiester Phosphodiesterase (Glycerophosphocholine), EC 3.1.4.2, 3.1.4.46
   sn-Glycero-3-phosphocholine + Water -> Choline + Glycerol 3-phosphate + proton  (cytosol)
   Genes: D058_RS22825
   Rhea 16064; KEGG R01030; MetaNetX MNXR100410

118. Glycerophosphodiester phosphodiesterase (Glycerophosphoethanolamine), EC 3.1.4.46
   sn-Glycero-3-phosphoethanolamine + Water -> Ethanolamine + Glycerol 3-phosphate + proton  (cytosol)
   Genes: D058_RS22825
   MetaNetX MNXR2803

119. Glycerophosphodiester phosphodiesterase (Glycerophosphoglycerol), EC 3.1.4.46
   Glycerophosphoglycerol + Water -> Glycerol 3-phosphate + Glycerol + proton  (cytosol)
   Genes: D058_RS22825
   MetaNetX MNXR69183

120. anteisopentadecanoyl-Diacylglycerol kinase, EC 2.7.1.107
   1,2-Dianteisopentadecanoyl-sn-glycerol + ATP -> ADP + proton + 1,2-dianteisopentadecanoyl-sn-glycerol 3-phosphate (12-methyl-tetradecanoyl, anteiso-C15)  (cytosol)
   Genes: D058_RS21685
   MetaNetX MNXR28714

121. isohexadecanoyl-Diacylglycerol kinase, EC 2.7.1.107
   1,2-Diisohexadecanoyl-sn-glycerol + ATP -> ADP + proton + 1,2-diisohexadecanoyl-sn-glycerol 3-phosphate (14-methyl-pentadecanoyl, iso-C16)  (cytosol)
   Genes: D058_RS21685
   MetaNetX MNXR28715

122. isopentadecanoyl-Diacylglycerol kinase, EC 2.7.1.107
   1,2-Diisopentadecanoyl-sn-glycerol + ATP -> ADP + proton + 1,2-diisopentadecanoyl-sn-glycerol 3-phosphate (13-methyl-tetradecanoyl, iso-C15)  (cytosol)
   Genes: D058_RS21685
   MetaNetX MNXR28713

123. isotetradecanoyl-Diacylglycerol kinase, EC 2.7.1.107
   1,2-Diisotetradecanoyl-sn-glycerol + ATP -> ADP + proton + 1,2-diisotetradecanoyl-sn-glycerol 3-phosphate (12-methyl-tridecanoyl, iso-C14)  (cytosol)
   Genes: D058_RS21685
   MetaNetX MNXR28712